Pathway: Metabolic pathways - Acinetobacter baylyi (part 2 of 7)
KEGG pathway aci01100
Organism: Acinetobacter baylyi (Prokaryotes > Bacteria > other Gammaproteobacteria > Acinetobacter)
The steps and any description are KEGG's general ones. This genome's genes are matched to them by orthology.

Heme biosynthesis, plants and bacteria, glutamate => heme (module M00121, complete in this genome):
(3) (S)-4-Amino-5-oxopentanoate <=> 5-Aminolevulinate. 5-Aminolevulinate <=> (S)-4-Amino-5-oxopentanoate (R02272, EC 5.4.3.8). Catalysed by glutamate-1-semialdehyde 2,1-aminomutase: hemL (ACIAD1201).
(4) 5-Aminolevulinate <=> Porphobilinogen. 2 5-Aminolevulinate <=> Porphobilinogen + 2 H2O (R00036, EC 4.2.1.24). Catalysed by porphobilinogen synthase: hemB (ACIAD0923).
(5) Porphobilinogen <=> Hydroxymethylbilane. 4 Porphobilinogen + H2O <=> Hydroxymethylbilane + 4 Ammonia (R00084, EC 2.5.1.61). Catalysed by hydroxymethylbilane synthase: hemC (ACIAD0286).
(6) Hydroxymethylbilane <=> Uroporphyrinogen III. Hydroxymethylbilane <=> Uroporphyrinogen III + H2O (R03165, EC 4.2.1.75). Catalysed by uroporphyrinogen-III synthase: hemD (ACIAD0287).
(7) Uroporphyrinogen III <=> Coproporphyrinogen III. Uroporphyrinogen III <=> Coproporphyrinogen III + 4 CO2 (R03197, EC 4.1.1.37). Catalysed by uroporphyrinogen decarboxylase: hemE (ACIAD2474).
(8) Coproporphyrinogen III <=> Protoporphyrinogen IX. Coproporphyrinogen III + Oxygen <=> Protoporphyrinogen IX + 2 CO2 + 2 H2O (R03220, EC 1.3.3.3). Catalysed by coproporphyrinogen III oxidase: hemF (ACIAD3250).
(9) Protoporphyrinogen IX <=> Protoporphyrin. Protoporphyrinogen IX + 3 Acceptor <=> Protoporphyrin + 3 Reduced acceptor (R12605, EC 1.3.99.-). Catalysed by protoporphyrinogen IX oxidase: ACIAD0878.
(10) Protoporphyrin <=> Heme. Protoporphyrin + Fe2+ <=> Heme + 2 H+ (R00310, EC 4.98.1.1). Catalysed by protoporphyrin/coproporphyrin ferrochelatase: hemH (ACIAD3255).

Pimeloyl-ACP biosynthesis, BioC-BioH pathway, malonyl-ACP => pimeloyl-ACP (module M00572, complete in this genome):
(1) Malonyl-[acyl-carrier protein] <=> Malonyl-[acp] methyl ester. S-Adenosyl-L-methionine + Malonyl-[acyl-carrier protein] <=> S-Adenosyl-L-homocysteine + Malonyl-[acp] methyl ester (R09543, EC 2.1.1.197). Catalysed by malonyl-CoA O-methyltransferase: ACIAD0858.
(2) Malonyl-[acp] methyl ester <=> 3-Ketoglutaryl-[acp] methyl ester. Malonyl-[acp] methyl ester + Malonyl-[acyl-carrier protein] <=> 3-Ketoglutaryl-[acp] methyl ester + CO2 + Acyl-carrier protein (R10115, EC 2.3.1.179, 2.3.1.41). Catalysed by 3-oxoacyl-[acyl-carrier-protein] synthase I: ACIAD0580, fabB; 3-oxoacyl-[acyl-carrier-protein] synthase II: fabF.
(3) 3-Ketoglutaryl-[acp] methyl ester <=> 3-Hydroxyglutaryl-[acp] methyl ester. 3-Ketoglutaryl-[acp] methyl ester + NADPH + H+ <=> 3-Hydroxyglutaryl-[acp] methyl ester + NADP+ (R10116, EC 1.1.1.100). Catalysed by 3-oxoacyl-[acyl-carrier protein] reductase: fabG, ACIAD1976.
(4) 3-Hydroxyglutaryl-[acp] methyl ester <=> Enoylglutaryl-[acp] methyl ester. 3-Hydroxyglutaryl-[acp] methyl ester <=> Enoylglutaryl-[acp] methyl ester + H2O (R10117, EC 4.2.1.59). Catalysed by 3-hydroxyacyl-[acyl-carrier-protein] dehydratase: fabZ.
(5) Enoylglutaryl-[acp] methyl ester <=> Glutaryl-[acp] methyl ester. Enoylglutaryl-[acp] methyl ester + NADPH + H+ <=> Glutaryl-[acp] methyl ester + NADP+ (R10118, EC 1.3.1.10). Catalysed by enoyl-[acyl-carrier protein] reductase I: fabI.
(6) Glutaryl-[acp] methyl ester <=> 3-Ketopimeloyl-[acp] methyl ester. Glutaryl-[acp] methyl ester + Malonyl-[acyl-carrier protein] <=> 3-Ketopimeloyl-[acp] methyl ester + CO2 + Acyl-carrier protein (R10119, EC 2.3.1.179, 2.3.1.41). Catalysed by 3-oxoacyl-[acyl-carrier-protein] synthase I: ACIAD0580, fabB; 3-oxoacyl-[acyl-carrier-protein] synthase II: fabF.
(7) 3-Ketopimeloyl-[acp] methyl ester <=> 3-Hydroxypimeloyl-[acp] methyl ester. 3-Ketopimeloyl-[acp] methyl ester + NADPH + H+ <=> 3-Hydroxypimeloyl-[acp] methyl ester + NADP+ (R10120, EC 1.1.1.100). Catalysed by 3-oxoacyl-[acyl-carrier protein] reductase: fabG, ACIAD1976.
(8) 3-Hydroxypimeloyl-[acp] methyl ester <=> Enoylpimeloyl-[acp] methyl ester. 3-Hydroxypimeloyl-[acp] methyl ester <=> Enoylpimeloyl-[acp] methyl ester + H2O (R10121, EC 4.2.1.59). Catalysed by 3-hydroxyacyl-[acyl-carrier-protein] dehydratase: fabZ.
(9) Enoylpimeloyl-[acp] methyl ester <=> Pimeloyl-[acyl-carrier protein] methyl ester. Enoylpimeloyl-[acp] methyl ester + NADPH + H+ <=> Pimeloyl-[acyl-carrier protein] methyl ester + NADP+ (R10122, EC 1.3.1.10). Catalysed by enoyl-[acyl-carrier protein] reductase I: fabI.
(10) Pimeloyl-[acyl-carrier protein] methyl ester <=> Pimeloyl-[acyl-carrier protein]. Pimeloyl-[acyl-carrier protein] methyl ester + H2O <=> Pimeloyl-[acyl-carrier protein] + Methanol (R09725, EC 3.1.1.85). Catalysed by pimeloyl-[acyl-carrier protein] methyl ester esterase: ACIAD0855.

Histidine biosynthesis, PRPP => histidine (module M00026, complete in this genome):
(1) 5-Phospho-alpha-D-ribose 1-diphosphate <=> 1-(5-Phospho-D-ribosyl)-ATP. 1-(5-Phospho-D-ribosyl)-ATP + Diphosphate <=> ATP + 5-Phospho-alpha-D-ribose 1-diphosphate (R01071, EC 2.4.2.17). Catalysed by ATP phosphoribosyltransferase: hisG (ACIAD0661); ATP phosphoribosyltransferase regulatory subunit: hisZ (ACIAD1257).
(2) 1-(5-Phospho-D-ribosyl)-ATP <=> Phosphoribosyl-AMP. 1-(5-Phospho-D-ribosyl)-ATP + H2O <=> Phosphoribosyl-AMP + Diphosphate (R04035, EC 3.6.1.31). Catalysed by phosphoribosyl-AMP cyclohydrolase / phosphoribosyl-ATP pyrophosphohydrolase: hisIE (ACIAD0380).
(3) Phosphoribosyl-AMP <=> 5-(5-Phospho-D-ribosylaminoformimino)-1-(5-phosphoribosyl)-imidazole-4-carboxamide. Phosphoribosyl-AMP + H2O <=> 5-(5-Phospho-D-ribosylaminoformimino)-1-(5-phosphoribosyl)-imidazole-4-carboxamide (R04037, EC 3.5.4.19). Catalysed by phosphoribosyl-AMP cyclohydrolase / phosphoribosyl-ATP pyrophosphohydrolase: hisIE.
(4) 5-(5-Phospho-D-ribosylaminoformimino)-1-(5-phosphoribosyl)-imidazole-4-carboxamide <=> N-(5'-Phospho-D-1'-ribulosylformimino)-5-amino-1-(5''-phospho-D-ribosyl)-4-imidazolecarboxamide (R04640, EC 5.3.1.16). Catalysed by phosphoribosylformimino-5-aminoimidazole carboxamide ribotide isomerase: hisA (ACIAD3398).
(5) N-(5'-Phospho-D-1'-ribulosylformimino)-5-amino-1-(5''-phospho-D-ribosyl)-4-imidazolecarboxamide <=> D-erythro-1-(Imidazol-4-yl)glycerol 3-phosphate. N-(5'-Phospho-D-1'-ribulosylformimino)-5-amino-1-(5''-phospho-D-ribosyl)-4-imidazolecarboxamide + L-Glutamine <=> D-erythro-1-(Imidazol-4-yl)glycerol 3-phosphate + 1-(5'-Phosphoribosyl)-5-amino-4-imidazolecarboxamide + L-Glutamate (R04558, EC 4.3.2.10). Catalysed by imidazole glycerol-phosphate synthase subunit HisF: hisF (ACIAD3404); imidazole glycerol-phosphate synthase subunit HisH: hisH (ACIAD3396).
(6) D-erythro-1-(Imidazol-4-yl)glycerol 3-phosphate <=> 3-(Imidazol-4-yl)-2-oxopropyl phosphate. D-erythro-1-(Imidazol-4-yl)glycerol 3-phosphate <=> 3-(Imidazol-4-yl)-2-oxopropyl phosphate + H2O (R03457, EC 4.2.1.19). Catalysed by imidazoleglycerol-phosphate dehydratase: hisB (ACIAD3395).
(7) 3-(Imidazol-4-yl)-2-oxopropyl phosphate <=> L-Histidinol phosphate. L-Histidinol phosphate + 2-Oxoglutarate <=> 3-(Imidazol-4-yl)-2-oxopropyl phosphate + L-Glutamate (R03243, EC 2.6.1.9). Catalysed by histidinol-phosphate aminotransferase: hisC (ACIAD0664).
(8) L-Histidinol phosphate <=> L-Histidinol. Reaction R03013. No gene is listed for this step.
(9) L-Histidinol <=> L-Histidinal. L-Histidinol + NAD+ <=> L-Histidinal + NADH + H+ (R03012, EC 1.1.1.23). Catalysed by histidinol dehydrogenase: hisD (ACIAD0663).
(10) L-Histidinal <=> L-Histidine. L-Histidinal + H2O + NAD+ <=> L-Histidine + NADH + H+ (R01163, EC 1.1.1.23). Catalysed by histidinol dehydrogenase: hisD.

Gluconeogenesis, oxaloacetate => fructose-6P (module M00003, complete in this genome):
(1) Oxaloacetate <=> Phosphoenolpyruvate. GTP + Oxaloacetate <=> GDP + Phosphoenolpyruvate + CO2 (R00431, EC 4.1.1.32). Catalysed by phosphoenolpyruvate carboxykinase (GTP): pckG (ACIAD2842). Alternatively: ITP + Oxaloacetate <=> IDP + Phosphoenolpyruvate + CO2 (R00726, EC 4.1.1.32). Catalysed by phosphoenolpyruvate carboxykinase (GTP): pckG.
(2) Phosphoenolpyruvate <=> 2-Phospho-D-glycerate. 2-Phospho-D-glycerate <=> Phosphoenolpyruvate + H2O (R00658, EC 4.2.1.11). Catalysed by enolase 1/2/3: eno (ACIAD2001).
(3) 2-Phospho-D-glycerate <=> 3-Phospho-D-glycerate (R01518, EC 5.4.2.12). Catalysed by 2,3-bisphosphoglycerate-independent phosphoglycerate mutase: gpmI (ACIAD0256).
(4) 3-Phospho-D-glycerate <=> 3-Phospho-D-glyceroyl phosphate. ATP + 3-Phospho-D-glycerate <=> ADP + 3-Phospho-D-glyceroyl phosphate (R01512, EC 2.7.2.3). Catalysed by phosphoglycerate kinase: pgk (ACIAD1927).
(5) 3-Phospho-D-glyceroyl phosphate <=> D-Glyceraldehyde 3-phosphate. D-Glyceraldehyde 3-phosphate + Orthophosphate + NAD+ <=> 3-Phospho-D-glyceroyl phosphate + NADH + H+ (R01061, EC 1.2.1.12). Catalysed by glyceraldehyde 3-phosphate dehydrogenase (phosphorylating): epd (ACIAD1255), gap (ACIAD2565).
(6) D-Glyceraldehyde 3-phosphate <=> Glycerone phosphate (R01015, EC 5.3.1.1). Catalysed by triosephosphate isomerase (TIM): tpiA (ACIAD0363).
(7) Glycerone phosphate + D-Glyceraldehyde 3-phosphate <=> D-Fructose 1,6-bisphosphate. D-Fructose 1,6-bisphosphate <=> Glycerone phosphate + D-Glyceraldehyde 3-phosphate (R01068, EC 4.1.2.13). Catalysed by fructose-bisphosphate aldolase, class II: fda (ACIAD1925).
(8) D-Fructose 1,6-bisphosphate <=> D-Fructose 6-phosphate. D-Fructose 1,6-bisphosphate + H2O <=> D-Fructose 6-phosphate + Orthophosphate (R00762, EC 3.1.3.11). Catalysed by fructose-1,6-bisphosphatase I: fbp (ACIAD2625).

Methylcitrate cycle (module M00982, complete in this genome):
(1) Oxaloacetate + Propanoyl-CoA <=> 2-Methylcitrate. 2-Methylcitrate + CoA <=> Propanoyl-CoA + Oxaloacetate + H2O (R00931, EC 2.3.3.5). Catalysed by 2-methylcitrate synthase: prpC.
(2) 2-Methylcitrate <=> 2-Methyl-trans-aconitate. 2-Methylcitrate <=> 2-Methyl-trans-aconitate + H2O (R11263, EC 4.2.1.117). Catalysed by 2-methylcitrate dehydratase (2-methyl-trans-aconitate forming): ACIAD2755.
(3) 2-Methyl-trans-aconitate <=> (Z)-But-2-ene-1,2,3-tricarboxylate (R11264, EC 5.3.3.-). Catalysed by 2-methylaconitate isomerase: ACIAD2700.
(4) (Z)-But-2-ene-1,2,3-tricarboxylate <=> (2S,3R)-3-Hydroxybutane-1,2,3-tricarboxylate. (2S,3R)-3-Hydroxybutane-1,2,3-tricarboxylate <=> (Z)-But-2-ene-1,2,3-tricarboxylate + H2O (R04425, EC 4.2.1.99). Catalysed by aconitate hydratase 2 / 2-methylisocitrate dehydratase: acnB; aconitate hydratase A / 2-methylisocitrate dehydratase: acnA.
(5) (2S,3R)-3-Hydroxybutane-1,2,3-tricarboxylate <=> Succinate. (2S,3R)-3-Hydroxybutane-1,2,3-tricarboxylate <=> Pyruvate + Succinate (R00409, EC 4.1.3.30). Catalysed by isocitrate/methylisocitrate lyase: aceA (ACIAD1084); methylisocitrate lyase: prpB (ACIAD2758).
(6) Succinate <=> Fumarate. Reaction R02164 (sdhA, sdhB, sdhC, sdhD), as in step 8 of module M00009.
(7) Fumarate <=> (S)-Malate. Reaction R01082 (fumA, fumC), as in step 9 of module M00009.
(8) (S)-Malate <=> Oxaloacetate. Reaction R00342 (mdh), as in step 10 of module M00009. Alternatively: Reaction R00361 (mqo), as in step 10 of module M00009.

Deoxyribonucleotide biosynthesis, ADP/GDP/CDP/UDP => dATP/dGTP/dCTP/dUTP (module M00053, complete in this genome):
(1) ADP <=> dADP. dADP + Thioredoxin disulfide + H2O <=> Thioredoxin + ADP (R02017, EC 1.17.4.1). Catalysed by ribonucleoside-diphosphate reductase alpha chain: nrdA (ACIAD0724); ribonucleoside-diphosphate reductase beta chain: nrdB (ACIAD0722).
(2) dADP <=> dATP. ATP + dADP <=> ADP + dATP (R01137, EC 2.7.4.6). Catalysed by nucleoside-diphosphate kinase: ndk (ACIAD0556).
(3) New starting compound: GDP <=> dGDP. dGDP + Thioredoxin disulfide + H2O <=> GDP + Thioredoxin (R02019, EC 1.17.4.1). Catalysed by ribonucleoside-diphosphate reductase alpha chain: nrdA; ribonucleoside-diphosphate reductase beta chain: nrdB.
(4) dGDP <=> dGTP. ATP + dGDP <=> ADP + dGTP (R01857, EC 2.7.4.6). Catalysed by nucleoside-diphosphate kinase: ndk.
(5) New starting compound: CDP <=> dCDP. dCDP + Thioredoxin disulfide + H2O <=> Thioredoxin + CDP (R02024, EC 1.17.4.1). Catalysed by ribonucleoside-diphosphate reductase alpha chain: nrdA; ribonucleoside-diphosphate reductase beta chain: nrdB.
(6) dCDP <=> dCTP. ATP + dCDP <=> ADP + dCTP (R02326, EC 2.7.4.6). Catalysed by nucleoside-diphosphate kinase: ndk.
(7) New starting compound: UDP <=> dUDP. dUDP + Thioredoxin disulfide + H2O <=> Thioredoxin + UDP (R02018, EC 1.17.4.1). Catalysed by ribonucleoside-diphosphate reductase alpha chain: nrdA; ribonucleoside-diphosphate reductase beta chain: nrdB.
(8) dUDP <=> dUTP. ATP + dUDP <=> ADP + dUTP (R02331, EC 2.7.4.6). Catalysed by nucleoside-diphosphate kinase: ndk.

Benzoate degradation, benzoate => catechol / methylbenzoate => methylcatechol (module M00551, complete in this genome):
(1) Benzoate <=> (1R,6S)-1,6-Dihydroxycyclohexa-2,4-diene-1-carboxylate. Benzoate + NADH + H+ + Oxygen <=> (1R,6S)-1,6-Dihydroxycyclohexa-2,4-diene-1-carboxylate + NAD+ (R05621, EC 1.14.12.10). Catalysed by benzoate/toluate 1,2-dioxygenase subunit alpha: benA (ACIAD1436); benzoate/toluate 1,2-dioxygenase subunit beta: benB (ACIAD1437); benzoate/toluate 1,2-dioxygenase reductase component: benC (ACIAD1438).
(2) (1R,6S)-1,6-Dihydroxycyclohexa-2,4-diene-1-carboxylate <=> Catechol. (1R,6S)-1,6-Dihydroxycyclohexa-2,4-diene-1-carboxylate + NAD+ <=> Catechol + NADH + CO2 + H+ (R00813, EC 1.3.1.25). Catalysed by dihydroxycyclohexadiene carboxylate dehydrogenase: benD (ACIAD1439).
(3) New starting compound: Toluate <=> cis-1,2-Dihydroxy-4-methylcyclohexa-3,5-diene-1-carboxylate. Toluate + Oxygen + NADH + H+ <=> cis-1,2-Dihydroxy-4-methylcyclohexa-3,5-diene-1-carboxylate + NAD+ (R05290, EC 1.14.12.-). Catalysed by benzoate/toluate 1,2-dioxygenase subunit alpha: benA; benzoate/toluate 1,2-dioxygenase subunit beta: benB; benzoate/toluate 1,2-dioxygenase reductase component: benC.
(4) cis-1,2-Dihydroxy-4-methylcyclohexa-3,5-diene-1-carboxylate <=> 4-Methylcatechol. cis-1,2-Dihydroxy-4-methylcyclohexa-3,5-diene-1-carboxylate + NAD+ <=> 4-Methylcatechol + CO2 + NADH + H+ (R05292, EC 1.3.1.67). Catalysed by dihydroxycyclohexadiene carboxylate dehydrogenase: benD.
(5) New starting compound: o-Toluate <=> 1,2-Dihydroxy-6-methylcyclohexa-3,5-dienecarboxylate. o-Toluate + Oxygen + NADH + H+ <=> 1,2-Dihydroxy-6-methylcyclohexa-3,5-dienecarboxylate + NAD+ (R05428, EC 1.14.12.-). Catalysed by benzoate/toluate 1,2-dioxygenase subunit alpha: benA; benzoate/toluate 1,2-dioxygenase subunit beta: benB; benzoate/toluate 1,2-dioxygenase reductase component: benC.
(6) 1,2-Dihydroxy-6-methylcyclohexa-3,5-dienecarboxylate <=> 2,3-Dihydroxytoluene. 1,2-Dihydroxy-6-methylcyclohexa-3,5-dienecarboxylate + NAD+ <=> 2,3-Dihydroxytoluene + NADH + CO2 + H+ (R05314, EC 1.3.1.68). Catalysed by dihydroxycyclohexadiene carboxylate dehydrogenase: benD.
(7) New starting compound: m-Methylbenzoate <=> 1,6-Dihydroxy-5-methylcyclohexa-2,4-dienecarboxylate. m-Methylbenzoate + NADH + Oxygen + H+ <=> 1,6-Dihydroxy-5-methylcyclohexa-2,4-dienecarboxylate + NAD+ (R05665, EC 1.14.12.-). Catalysed by benzoate/toluate 1,2-dioxygenase subunit alpha: benA; benzoate/toluate 1,2-dioxygenase subunit beta: benB; benzoate/toluate 1,2-dioxygenase reductase component: benC.
(8) 1,6-Dihydroxy-5-methylcyclohexa-2,4-dienecarboxylate <=> 2,3-Dihydroxytoluene. 1,6-Dihydroxy-5-methylcyclohexa-2,4-dienecarboxylate + NAD+ <=> 2,3-Dihydroxytoluene + CO2 + NADH + H+ (R05309, EC 1.3.1.-). Catalysed by dihydroxycyclohexadiene carboxylate dehydrogenase: benD.

Siroheme biosynthesis, glutamyl-tRNA => siroheme (module M00846, complete in this genome):
(1) L-Glutamyl-tRNA(Glu) <=> (S)-4-Amino-5-oxopentanoate. Reaction R04109 (hemA), as in step 2 of module M00121.
(2) (S)-4-Amino-5-oxopentanoate <=> 5-Aminolevulinate. Reaction R02272 (hemL), as in step 3 of module M00121.
(3) 5-Aminolevulinate <=> Porphobilinogen. Reaction R00036 (hemB), as in step 4 of module M00121.
(4) Porphobilinogen <=> Hydroxymethylbilane. Reaction R00084 (hemC), as in step 5 of module M00121.
(5) Hydroxymethylbilane <=> Uroporphyrinogen III. Reaction R03165 (hemD), as in step 6 of module M00121.
(6) Uroporphyrinogen III <=> Precorrin 2. 2 S-Adenosyl-L-methionine + Uroporphyrinogen III <=> 2 S-Adenosyl-L-homocysteine + Precorrin 2 (R03194, EC 2.1.1.107). Catalysed by uroporphyrin-III C-methyltransferase / precorrin-2 dehydrogenase / sirohydrochlorin ferrochelatase: cysG (ACIAD2934).
(7) Precorrin 2 <=> Sirohydrochlorin. Precorrin 2 + NAD+ <=> Sirohydrochlorin + NADH + H+ (R03947, EC 1.3.1.76). Catalysed by uroporphyrin-III C-methyltransferase / precorrin-2 dehydrogenase / sirohydrochlorin ferrochelatase: cysG.
(8) Sirohydrochlorin <=> Siroheme. Siroheme + 2 H+ <=> Fe2+ + Sirohydrochlorin (R02864, EC 4.99.1.4). Catalysed by uroporphyrin-III C-methyltransferase / precorrin-2 dehydrogenase / sirohydrochlorin ferrochelatase: cysG.

PreQ1 biosynthesis, GTP => 7-Aminomethyl-7-deazaguanine (module M00988, complete in this genome):
(1) GTP <=> Formamidopyrimidine nucleoside triphosphate. GTP + H2O <=> Formamidopyrimidine nucleoside triphosphate (R00428, EC 3.5.4.16). Catalysed by GTP cyclohydrolase IA: folE (ACIAD2470); GTP cyclohydrolase IB: ACIAD1740.
(2) Formamidopyrimidine nucleoside triphosphate <=> 2,5-Diaminopyrimidine nucleoside triphosphate. Formamidopyrimidine nucleoside triphosphate + H2O <=> 2,5-Diaminopyrimidine nucleoside triphosphate + Formate (R05046, EC 3.5.4.16). Catalysed by GTP cyclohydrolase IA: folE; GTP cyclohydrolase IB: ACIAD1740.
(3) 2,5-Diaminopyrimidine nucleoside triphosphate <=> 2,5-Diamino-6-(5'-triphosphoryl-3',4'-trihydroxy-2'-oxopentyl)-amino-4-oxopyrimidine (R05048, EC 3.5.4.16). Catalysed by GTP cyclohydrolase IA: folE; GTP cyclohydrolase IB: ACIAD1740.
(4) 2,5-Diamino-6-(5'-triphosphoryl-3',4'-trihydroxy-2'-oxopentyl)-amino-4-oxopyrimidine <=> 7,8-Dihydroneopterin 3'-triphosphate. 7,8-Dihydroneopterin 3'-triphosphate + H2O <=> 2,5-Diamino-6-(5'-triphosphoryl-3',4'-trihydroxy-2'-oxopentyl)-amino-4-oxopyrimidine (R04639, EC 3.5.4.16). Catalysed by GTP cyclohydrolase IA: folE; GTP cyclohydrolase IB: ACIAD1740.
(5) 7,8-Dihydroneopterin 3'-triphosphate <=> 6-Carboxy-5,6,7,8-tetrahydropterin. 7,8-Dihydroneopterin 3'-triphosphate + H2O <=> 6-Carboxy-5,6,7,8-tetrahydropterin + Acetaldehyde + Triphosphate (R09959, EC 4.1.2.50). Catalysed by 6-pyruvoyltetrahydropterin/6-carboxytetrahydropterin synthase: ACIAD2353.
(6) 6-Carboxy-5,6,7,8-tetrahydropterin <=> 7-Carboxy-7-carbaguanine. 6-Carboxy-5,6,7,8-tetrahydropterin <=> 7-Carboxy-7-carbaguanine + Ammonia (R10002, EC 4.3.99.3). Catalysed by 7-carboxy-7-deazaguanine synthase: ACIAD2600.
(7) 7-Carboxy-7-carbaguanine <=> 7-Cyano-7-carbaguanine. 2 ATP + Ammonia + 7-Carboxy-7-carbaguanine <=> 2 AMP + 2 Diphosphate + 7-Cyano-7-carbaguanine (R09978, EC 6.3.4.20). Catalysed by 7-cyano-7-deazaguanine synthase: queC (ACIAD2601).
(8) 7-Cyano-7-carbaguanine <=> 7-Aminomethyl-7-carbaguanine. 7-Aminomethyl-7-carbaguanine + 2 NADP+ <=> 7-Cyano-7-carbaguanine + 2 NADPH + 2 H+ (R07605, EC 1.7.1.13). Catalysed by 7-cyano-7-deazaguanine reductase: queF (ACIAD2261).

Shikimate pathway, phosphoenolpyruvate + erythrose-4P => chorismate (module M00022, complete in this genome):
(1) Phosphoenolpyruvate + D-Erythrose 4-phosphate <=> 2-Dehydro-3-deoxy-D-arabino-heptonate 7-phosphate. Phosphoenolpyruvate + D-Erythrose 4-phosphate + H2O <=> 2-Dehydro-3-deoxy-D-arabino-heptonate 7-phosphate + Orthophosphate (R01826, EC 2.5.1.54). Catalysed by 3-deoxy-7-phosphoheptulonate synthase: aro (ACIAD1878), aro (ACIAD2330).
(2) 2-Dehydro-3-deoxy-D-arabino-heptonate 7-phosphate <=> 3-Dehydroquinate. 2-Dehydro-3-deoxy-D-arabino-heptonate 7-phosphate <=> 3-Dehydroquinate + Orthophosphate (R03083, EC 4.2.3.4). Catalysed by 3-dehydroquinate synthase: aroB (ACIAD3353).
(3) 3-Dehydroquinate <=> 3-Dehydroshikimate. 3-Dehydroquinate <=> 3-Dehydroshikimate + H2O (R03084, EC 4.2.1.10). Catalysed by 3-dehydroquinate dehydratase I: quiB (ACIAD1713); 3-dehydroquinate dehydratase II: aroQ (ACIAD1738).
(4) 3-Dehydroshikimate <=> Shikimate. Shikimate + NADP+ <=> 3-Dehydroshikimate + NADPH + H+ (R02413, EC 1.1.1.25). Catalysed by shikimate dehydrogenase: aroE (ACIAD0418).
(5) Shikimate <=> Shikimate 3-phosphate. ATP + Shikimate <=> ADP + Shikimate 3-phosphate (R02412, EC 2.7.1.71). Catalysed by shikimate kinase: aroK (ACIAD3354).
(6) Shikimate 3-phosphate <=> 5-O-(1-Carboxyvinyl)-3-phosphoshikimate. Phosphoenolpyruvate + Shikimate 3-phosphate <=> Orthophosphate + 5-O-(1-Carboxyvinyl)-3-phosphoshikimate (R03460, EC 2.5.1.19). Catalysed by cyclohexadieny/prephenate dehydrogenase / 3-phosphoshikimate 1-carboxyvinyltransferase: ACIAD2222.
(7) 5-O-(1-Carboxyvinyl)-3-phosphoshikimate <=> Chorismate. 5-O-(1-Carboxyvinyl)-3-phosphoshikimate <=> Chorismate + Orthophosphate (R01714, EC 4.2.3.5). Catalysed by chorismate synthase: aroC (ACIAD2028).

UDP-MurNAc biosynthesis, Fru-6P => UDP-MurNAc (module M00995, complete in this genome):
(1) D-Fructose 6-phosphate <=> D-Glucosamine 6-phosphate. L-Glutamine + D-Fructose 6-phosphate <=> L-Glutamate + D-Glucosamine 6-phosphate (R00768, EC 2.6.1.16). Catalysed by glutamine---fructose-6-phosphate transaminase (isomerizing): glmS (ACIAD3576).
(2) D-Glucosamine 6-phosphate <=> alpha-D-Glucosamine 1-phosphate. alpha-D-Glucosamine 1-phosphate <=> D-Glucosamine 6-phosphate (R02060, EC 5.4.2.10). Catalysed by phosphoglucosamine mutase: glmM (ACIAD3502).
(3) alpha-D-Glucosamine 1-phosphate <=> N-Acetyl-alpha-D-glucosamine 1-phosphate. Acetyl-CoA + alpha-D-Glucosamine 1-phosphate <=> CoA + N-Acetyl-alpha-D-glucosamine 1-phosphate (R05332, EC 2.3.1.157). Catalysed by bifunctional UDP-N-acetylglucosamine pyrophosphorylase / glucosamine-1-phosphate N-acetyltransferase: glmU (ACIAD3575).
(4) N-Acetyl-alpha-D-glucosamine 1-phosphate <=> UDP-N-acetyl-alpha-D-glucosamine. UTP + N-Acetyl-alpha-D-glucosamine 1-phosphate <=> Diphosphate + UDP-N-acetyl-alpha-D-glucosamine (R00416, EC 2.7.7.23). Catalysed by bifunctional UDP-N-acetylglucosamine pyrophosphorylase / glucosamine-1-phosphate N-acetyltransferase: glmU.
(5) UDP-N-acetyl-alpha-D-glucosamine <=> UDP-N-acetyl-3-(1-carboxyvinyl)-D-glucosamine. Phosphoenolpyruvate + UDP-N-acetyl-alpha-D-glucosamine <=> UDP-N-acetyl-3-(1-carboxyvinyl)-D-glucosamine + Orthophosphate (R00660, EC 2.5.1.7). Catalysed by UDP-N-acetylglucosamine 1-carboxyvinyltransferase: murA (ACIAD0660).
(6) UDP-N-acetyl-3-(1-carboxyvinyl)-D-glucosamine <=> UDP-N-acetylmuramate. UDP-N-acetylmuramate + NAD+ <=> UDP-N-acetyl-3-(1-carboxyvinyl)-D-glucosamine + NADH + H+ (R03191, EC 1.3.1.98). Catalysed by UDP-N-acetylmuramate dehydrogenase: murB (ACIAD1945). Alternatively: UDP-N-acetylmuramate + NADP+ <=> UDP-N-acetyl-3-(1-carboxyvinyl)-D-glucosamine + NADPH + H+ (R03192, EC 1.3.1.98). Catalysed by UDP-N-acetylmuramate dehydrogenase: murB.

Tryptophan biosynthesis, chorismate => tryptophan (module M00023, complete in this genome):
(1) Chorismate <=> Anthranilate. Chorismate + Ammonia <=> Anthranilate + Pyruvate + H2O (R00985, EC 4.1.3.27). Catalysed by anthranilate synthase component I: trpE (ACIAD0297); anthranilate synthase component II: trpG (ACIAD2461). Alternatively: Chorismate + L-Glutamine <=> Anthranilate + Pyruvate + L-Glutamate (R00986, EC 4.1.3.27). Catalysed by anthranilate synthase component I: trpE; anthranilate synthase component II: trpG.
(2) Anthranilate <=> N-(5-Phospho-D-ribosyl)anthranilate. N-(5-Phospho-D-ribosyl)anthranilate + Diphosphate <=> Anthranilate + 5-Phospho-alpha-D-ribose 1-diphosphate (R01073, EC 2.4.2.18). Catalysed by anthranilate phosphoribosyltransferase: trpD (ACIAD2462).
(3) N-(5-Phospho-D-ribosyl)anthranilate <=> 1-(2-Carboxyphenylamino)-1-deoxy-D-ribulose 5-phosphate (R03509, EC 5.3.1.24). Catalysed by phosphoribosylanthranilate isomerase: trpF (ACIAD0635).
(4) 1-(2-Carboxyphenylamino)-1-deoxy-D-ribulose 5-phosphate <=> Indoleglycerol phosphate. 1-(2-Carboxyphenylamino)-1-deoxy-D-ribulose 5-phosphate <=> Indoleglycerol phosphate + CO2 + H2O (R03508, EC 4.1.1.48). Catalysed by indole-3-glycerol phosphate synthase: trpC (ACIAD2463).
(5) Indoleglycerol phosphate <=> L-Tryptophan. L-Serine + Indoleglycerol phosphate <=> L-Tryptophan + D-Glyceraldehyde 3-phosphate + H2O (R02722, EC 4.2.1.20). Catalysed by tryptophan synthase alpha chain: trpA (ACIAD0642); tryptophan synthase beta chain: trpB (ACIAD0636).

Ornithine biosynthesis, glutamate => ornithine (module M00028, complete in this genome):
(1) L-Glutamate <=> N-Acetyl-L-glutamate. Acetyl-CoA + L-Glutamate <=> CoA + N-Acetyl-L-glutamate (R00259, EC 2.3.1.1). Catalysed by glutamate N-acetyltransferase / amino-acid N-acetyltransferase: argJ (ACIAD0650); amino-acid N-acetyltransferase: argA (ACIAD0039).
(2) N-Acetyl-L-glutamate <=> N-Acetyl-L-glutamate 5-phosphate. ATP + N-Acetyl-L-glutamate <=> ADP + N-Acetyl-L-glutamate 5-phosphate (R02649, EC 2.7.2.8). Catalysed by acetylglutamate kinase: argB (ACIAD0903).
(3) N-Acetyl-L-glutamate 5-phosphate <=> N-Acetyl-L-glutamate 5-semialdehyde. N-Acetyl-L-glutamate 5-semialdehyde + Orthophosphate + NADP+ <=> N-Acetyl-L-glutamate 5-phosphate + NADPH + H+ (R03443, EC 1.2.1.38). Catalysed by N-acetyl-gamma-glutamyl-phosphate reductase: argC (ACIAD1360).
(4) N-Acetyl-L-glutamate 5-semialdehyde <=> N-Acetylornithine. N-Acetylornithine + 2-Oxoglutarate <=> N-Acetyl-L-glutamate 5-semialdehyde + L-Glutamate (R02283, EC 2.6.1.11). Catalysed by acetylornithine/N-succinyldiaminopimelate aminotransferase: argD.
(5) N-Acetylornithine <=> L-Ornithine. N-Acetylornithine + H2O <=> Acetate + L-Ornithine (R00669, EC 3.5.1.16). Catalysed by acetylornithine deacetylase: argE (ACIAD3489). Alternatively: N-Acetylornithine + L-Glutamate <=> L-Ornithine + N-Acetyl-L-glutamate (R02282, EC 2.3.1.35). Catalysed by glutamate N-acetyltransferase / amino-acid N-acetyltransferase: argJ.

Glyoxylate cycle (module M00012, complete in this genome):
(1) Acetyl-CoA + Oxaloacetate <=> Citrate. Reaction R00351 (gltA, prpC), as in step 1 of module M00009.
(2) Citrate <=> cis-Aconitate. Reaction R01325 (acnB, acnA), as in step 2 of module M00009.
(3) cis-Aconitate <=> Isocitrate. Reaction R01900 (acnB, acnA), as in step 2 of module M00009.
(4) Isocitrate <=> Glyoxylate. Isocitrate <=> Succinate + Glyoxylate (R00479, EC 4.1.3.1). Catalysed by isocitrate/methylisocitrate lyase: aceA.
(5) Acetyl-CoA + Glyoxylate <=> (S)-Malate. (S)-Malate + CoA <=> Acetyl-CoA + H2O + Glyoxylate (R00472, EC 2.3.3.9). Catalysed by malate synthase: glcB (ACIAD2335).
(6) (S)-Malate <=> Oxaloacetate. Reaction R00342 (mdh), as in step 10 of module M00009.

Threonine biosynthesis, aspartate => homoserine => threonine (module M00018, complete in this genome):
(1) L-Aspartate <=> 4-Phospho-L-aspartate. Reaction R00480 (lysC), as in step 1 of module M00016.
(2) 4-Phospho-L-aspartate <=> L-Aspartate 4-semialdehyde. Reaction R02291 (asd), as in step 2 of module M00016.
(3) L-Aspartate 4-semialdehyde <=> L-Homoserine. L-Homoserine + NAD+ <=> L-Aspartate 4-semialdehyde + NADH + H+ (R01773, EC 1.1.1.3). Catalysed by homoserine dehydrogenase: hom (ACIAD0264). Alternatively: L-Homoserine + NADP+ <=> L-Aspartate 4-semialdehyde + NADPH + H+ (R01775, EC 1.1.1.3). Catalysed by homoserine dehydrogenase: hom.
(4) L-Homoserine <=> O-Phospho-L-homoserine. ATP + L-Homoserine <=> ADP + O-Phospho-L-homoserine (R01771, EC 2.7.1.39). Catalysed by phosphoserine / homoserine phosphotransferase: ACIAD0834; homoserine kinase type II: ACIAD3403.
(5) O-Phospho-L-homoserine <=> L-Threonine. O-Phospho-L-homoserine + H2O <=> L-Threonine + Orthophosphate (R01466, EC 4.2.3.1). Catalysed by threonine synthase: thrC (ACIAD0263).

Purine degradation, xanthine => urea (module M00546, complete in this genome):
(1) Xanthine <=> Urate. Xanthine + NAD+ + H2O <=> Urate + NADH + H+ (R02103, EC 1.17.1.4). Catalysed by xanthine dehydrogenase small subunit: xdhA (ACIAD2468); xanthine dehydrogenase large subunit: xdhB (ACIAD2467).
(2) Urate <=> 5-Hydroxyisourate. Urate + NADH + H+ + Oxygen <=> 5-Hydroxyisourate + NAD+ + H2O (R09514, EC 1.14.13.113). Catalysed by FAD-dependent urate hydroxylase: ACIAD3540.
(3) 5-Hydroxyisourate <=> 5-Hydroxy-2-oxo-4-ureido-2,5-dihydro-1H-imidazole-5-carboxylate. 5-Hydroxyisourate + H2O <=> 5-Hydroxy-2-oxo-4-ureido-2,5-dihydro-1H-imidazole-5-carboxylate (R06601, EC 3.5.2.17). Catalysed by 5-hydroxyisourate hydrolase: ACIAD1188.
(4) 5-Hydroxy-2-oxo-4-ureido-2,5-dihydro-1H-imidazole-5-carboxylate <=> (S)-Allantoin. 5-Hydroxy-2-oxo-4-ureido-2,5-dihydro-1H-imidazole-5-carboxylate <=> (S)-Allantoin + CO2 (R06604, EC 4.1.1.97). Catalysed by 2-oxo-4-hydroxy-4-carboxy-5-ureidoimidazoline decarboxylase: ACIAD3537.
(5) (S)-Allantoin <=> Allantoate. (S)-Allantoin + H2O <=> Allantoate (R02425, EC 3.5.2.5). Catalysed by allantoinase: ACIAD3536.
(6) Allantoate <=> Urea. Allantoate + H2O <=> (S)-Ureidoglycolate + Urea (R02422, EC 3.5.3.4). Catalysed by allantoicase: alc (ACIAD3541).

Pyrimidine deoxyribonucleotide biosynthesis, UDP => dTTP (module M00938, complete in this genome):
(1) UDP <=> dUDP. Reaction R02018 (nrdA, nrdB), as in step 7 of module M00053.
(2) dUDP <=> dUTP. Reaction R02331 (ndk), as in step 8 of module M00053.
(3) dUTP <=> dUMP. dUTP + H2O <=> dUMP + Diphosphate (R02100, EC 3.6.1.23). Catalysed by dUTP diphosphatase: dut (ACIAD0901).
(4) dUMP <=> dTMP. dUMP + 5,10-Methylenetetrahydrofolate <=> Dihydrofolate + dTMP (R02101, EC 2.1.1.45). Catalysed by thymidylate synthase: thyA (ACIAD0515).
(5) dTMP <=> dTDP. ATP + dTMP <=> ADP + dTDP (R02094, EC 2.7.4.9). Catalysed by dTMP kinase: tmk (ACIAD2588).
(6) dTDP <=> dTTP. ATP + dTDP <=> ADP + dTTP (R02093, EC 2.7.4.6). Catalysed by nucleoside-diphosphate kinase: ndk.

Adenine ribonucleotide degradation, AMP => Urate (module M00958, complete in this genome):
(1) AMP <=> IMP. Reaction R00181. No gene is listed for this step.
(2) IMP <=> Inosine. IMP + H2O <=> Inosine + Orthophosphate (R01126, EC 3.1.3.5). Catalysed by 5'/3'-nucleotidase: surE (ACIAD1227); 5'-nucleotidase / UDP-sugar diphosphatase: ACIAD0015.
(3) From the substrate of step 1: AMP <=> Adenosine. AMP + H2O <=> Adenosine + Orthophosphate (R00183, EC 3.1.3.5). Catalysed by 5'/3'-nucleotidase: surE; 5'-nucleotidase / UDP-sugar diphosphatase: ACIAD0015.
(4) Adenosine <=> Inosine. Adenosine + H2O <=> Inosine + Ammonia (R01560, EC 3.5.4.4). Catalysed by purine-nucleoside/S-methyl-5'-thioadenosine phosphorylase / adenosine deaminase: ACIAD2896.
(5) Inosine <=> Hypoxanthine. Inosine + Orthophosphate <=> Hypoxanthine + alpha-D-Ribose 1-phosphate (R01863, EC 2.4.2.1). Catalysed by purine-nucleoside/S-methyl-5'-thioadenosine phosphorylase / adenosine deaminase: ACIAD2896; purine/pyrimidine-nucleoside phosphorylase: ACIAD0356.
(6) Hypoxanthine <=> Xanthine. Hypoxanthine + NAD+ + H2O <=> Xanthine + NADH + H+ (R01768, EC 1.17.1.4). Catalysed by xanthine dehydrogenase small subunit: xdhA; xanthine dehydrogenase large subunit: xdhB.
(7) Xanthine <=> Urate. Reaction R02103 (xdhA, xdhB), as in step 1 of module M00546.

Guanine ribonucleotide biosynthesis, IMP => GDP,GTP (module M00050, complete in this genome):
(1) IMP <=> Xanthosine 5'-phosphate. IMP + NAD+ + H2O <=> Xanthosine 5'-phosphate + NADH + H+ (R01130, EC 1.1.1.205). Catalysed by IMP dehydrogenase: guaB (ACIAD3503).
(2) Xanthosine 5'-phosphate <=> GMP. ATP + Xanthosine 5'-phosphate + Ammonia <=> AMP + Diphosphate + GMP (R01230, EC 6.3.5.2). Catalysed by GMP synthase (glutamine-hydrolysing): guaA (ACIAD0151), ACIAD2019. Alternatively: ATP + Xanthosine 5'-phosphate + L-Glutamine + H2O <=> AMP + Diphosphate + GMP + L-Glutamate (R01231, EC 6.3.5.2). Catalysed by GMP synthase (glutamine-hydrolysing): guaA, ACIAD2019.
(3) GMP <=> GDP. ATP + GMP <=> ADP + GDP (R00332, EC 2.7.4.8). Catalysed by guanylate kinase: gmk (ACIAD3324).
(4) GDP <=> GTP. ATP + GDP <=> ADP + GTP (R00330, EC 2.7.4.6). Catalysed by nucleoside-diphosphate kinase: ndk.

Pyrimidine ribonucleotide biosynthesis, UMP => UDP/UTP,CDP/CTP (module M00052, complete in this genome):
(1) UMP <=> UDP. ATP + UMP <=> ADP + UDP (R00158, EC 2.7.4.22). Catalysed by uridylate kinase: pyrH (ACIAD1372).
(2) UDP <=> UTP. ATP + UDP <=> ADP + UTP (R00156, EC 2.7.4.6). Catalysed by nucleoside-diphosphate kinase: ndk.
(3) UTP <=> CTP. ATP + UTP + Ammonia <=> ADP + Orthophosphate + CTP (R00571, EC 6.3.4.2). Catalysed by CTP synthase: pyrG (ACIAD2003). Alternatively: ATP + UTP + L-Glutamine + H2O <=> ADP + Orthophosphate + CTP + L-Glutamate (R00573, EC 6.3.4.2). Catalysed by CTP synthase: pyrG.
(4) CTP <=> CDP. ATP + CDP <=> ADP + CTP (R00570, EC 2.7.4.6). Catalysed by nucleoside-diphosphate kinase: ndk.
